One subsystem of 4_gapfilling_aucome (AuReMe/MeneVal), a genome-scale metabolic model of an organism or community that the file does not name: 5 reactions and 10 genes.

1. 2-ketobutyrate synthase
   2-oxobutanoate + 2 an oxidized ferredoxin [iron-sulfur] cluster + CoA <=> propanoyl-CoA + 2 a reduced ferredoxin [iron-sulfur] cluster + CO2 + H+  (cytosol)
   Genes: c2747

2. 2-aceto-2-hydroxy-butyrate synthase
   H+ + pyruvate + 2-oxobutanoate => (S)-2-aceto-2-hydroxybutanoate + CO2  (cytosol)
   Genes: (c0095) or (c4690) or (c0096) or (c4691) or (c4596) or (c4595)

3. Branched-chain amino acid aminotransferase
   L-isoleucine + 2-oxoglutarate <=> L-glutamate + (3S)-3-methyl-2-oxopentanoate  (cytosol)
   Genes: c4692

4. 2,3-Dihydroxy-3-methylvalerate dehydratase
   (R)-2,3-dihydroxy-3-methylpentanoate => H2O + (3S)-3-methyl-2-oxopentanoate  (cytosol)
   Genes: c4693

5. Propionate--CoA ligase
   CoA + propanoate + ATP => propanoyl-CoA + diphosphate + AMP  (cytosol)
   Genes: c0454

Subsystem: L-isoleucine biosynthesis IV